Streptococcus_pyogenes_M1_GAS_SEED_model (yw595/SEED): Thiamin biosynthesis
Organism: Streptococcus pyogenes M1 GAS
3 reactions and 2 genes.
The model file names no subsystems; reactions are grouped by the subsystem or pathway that their identifiers have in BiGG, VMH, KEGG or MetaCyc, so a group may be only a fragment of its pathway.

reaction | equation | compartment | EC | gene rule | PMID
ATP:thiamin pyrophosphotransferase | ATP + Thiamin <-> AMP + TPP | cytosol | 2.7.6.2 | peg.196 | -
ATP:4-amino-5-hydroxymethyl-2-methylpyrimidine 5-phosphotransferase | ATP + Toxopyrimidine <-> ADP + 4-Amino-5-phosphomethyl-2-methylpyrimidine | cytosol | 2.7.1.49 | peg.1464 | -
ATP:4-amino-2-methyl-5-phosphomethylpyrimidine phosphotransferase | ATP + 4-Amino-5-phosphomethyl-2-methylpyrimidine <-> ADP + 4-Amino-2-methyl-5-diphosphomethylpyrimidine | cytosol | 2.7.4.7 | peg.1464 | -